One subsystem of 439334.678 (emmamglass/ProbioticsAndWomensHealth), a genome-scale metabolic model of Mycobacterium avium subsp. hominissuis: 8 reactions and 49 genes.
The model file names no subsystems; reactions are grouped by the subsystem or pathway that their identifiers have in BiGG, VMH, KEGG or MetaCyc, so a group may be only a fragment of its pathway.
Gene identifiers with a prefix, such as mav:MAV_4336, appear to be sequence matches in KEGG and can belong to other species.

1. Acyl-Coa:1,2-Diacyl-Sn-Glycerol O-Acyltransferase, EC 2.3.1.20
   Triglyceride + CoA <=> 1,2-Diacyl-sn-glycerol + Acyl-CoA  (cytosol)
   Genes: mav:MAV_4336 or rhs:A3Q41_00978 or mav:MAV_0355 or mav:MAV_0214 or mhad:B586_12985 or gom:D7316_03457 or mit:OCO_47920 or mgi:Mflv_3241 or mli:MULP_01967 or mav:MAV_4952 or mao:MAP4_2230 or mpa:MAP_3347c or mav:MAV_1686 or mav:MAV_3352 or mav:MAV_5183 or mav:MAV_2240

2. Diacylglycerol Acylhydrolase, EC 3.1.1.3, 3.1.1.79
   H2O + 1,2-Diacyl-sn-glycerol <=> Carboxylic acid + H+ + Glyceride  (cytosol)
   Genes: rop:ROP_48190 or mcx:BN42_41116 or mmi:MMAR_1547 or mmae:MMARE11_14600 or mab:MAB_4351 or mli:MULP_01676 or mkn:MKAN_22565 or mcz:BN45_60087

3. Monoacylglycerol Acylhydrolase, EC 3.1.1.23, 3.1.1.79
   Glyceride + H2O <=> Carboxylic acid + H+ + Glycerol  (cytosol)
   Genes: rhw:BFN03_00240 or spir:CWM47_29270 or dvn:HQ394_02135

4. ATP:glycerol 3-phosphotransferase, EC 2.7.1.30
   ATP + Glycerol <=> ADP + H+ + Glycerol-3-phosphate  (cytosol)
   Genes: mav:MAV_0406

5. Sn-Glycerol-3-Phosphate Phosphohydrolase, EC 3.1.3.21
   Glycerol-3-phosphate + H2O => Glycerol + Phosphate  (cytosol)
   Genes: vpn:A21D_00453 or mav:MAV_3079 or mhib:MHIB_13000 or jte:ASJ30_01335

6. ATP:1,2-diacylglycerol 3-phosphotransferase, EC 2.7.1.107
   ATP + 1,2-Diacyl-sn-glycerol <=> ADP + H+ + 1,2-diacyl-sn-glycerol 3-phosphate  (cytosol)
   Genes: mav:MAV_2184 or bcn:Bcen_1660 or efal:FH779_16975 or acp:A2cp1_3831

7. D-Glyceraldehyde:Nad+ Oxidoreductase, EC 1.2.1.3
   D-Glyceraldehyde + H2O + NAD => Glycerate + NADH + 2 H+  (cytosol)
   Genes: mav:MAV_1643 or mav:MAV_4946 or mav:MAV_1275 or mpa:MAP_0602 or mft:XA26_02710 or mpa:MAP_3566 or bph:Bphy_4700 or mit:OCO_33880 or mpa:MAP_0755 or mpa:MAP_2583c or mav:MAV_5202 or mpa:MAP_1658 or mav:MAV_4265

8. Triacylglycerol acylhydrolase, EC 3.1.1.3
   H2O + Triglyceride <=> 1,2-Diacyl-sn-glycerol + H+ + Fatty acid  (cytosol)
   Genes: rop:ROP_48190 or mcx:BN42_41116 or mmi:MMAR_1547 or mmae:MMARE11_14600 or mab:MAB_4351 or mli:MULP_01676 or mkn:MKAN_22565 or mcz:BN45_60087

Genes: vpn:A21D_00453, mav:MAV_3079, mhib:MHIB_13000, jte:ASJ30_01335, mav:MAV_4336, rhs:A3Q41_00978, mav:MAV_0355, mav:MAV_0214, mhad:B586_12985, gom:D7316_03457, mit:OCO_47920, mgi:Mflv_3241, mli:MULP_01967, mav:MAV_4952, mao:MAP4_2230, mpa:MAP_3347c, mav:MAV_1686, mav:MAV_3352, mav:MAV_5183, mav:MAV_2240, mav:MAV_1643, mav:MAV_4946, mav:MAV_1275, mpa:MAP_0602, mft:XA26_02710, mpa:MAP_3566, bph:Bphy_4700, mit:OCO_33880, mpa:MAP_0755, mpa:MAP_2583c, mav:MAV_5202, mpa:MAP_1658, mav:MAV_4265, rhw:BFN03_00240, spir:CWM47_29270, dvn:HQ394_02135, rop:ROP_48190, mcx:BN42_41116, mmi:MMAR_1547, mmae:MMARE11_14600, mab:MAB_4351, mli:MULP_01676, mkn:MKAN_22565, mcz:BN45_60087, mav:MAV_0406, mav:MAV_2184, bcn:Bcen_1660, efal:FH779_16975, acp:A2cp1_3831

Subsystem: Glycerolipid metabolism